# Cardiolipin Biosynthesis CL(16:1(9Z)/22:5(4Z,7Z,10Z,13Z,16Z)/18:2(9Z,12Z)/18:2(9Z,12Z)) (SMP0069270, PW070283)

Organism: Mus musculus
Category: Metabolic

## Description
Cardiolipin (CL) is an important component of the inner mitochondrial membrane where it constitutes about 20% of the total lipid composition. It is essential for the optimal function of numerous enzymes that are involved in mitochondrial energy metabolism (Wikipedia). Cardiolipin biosynthesis occurs mainly in the mitochondria, but there also exists an alternative synthesis route for CDP-diacylglycerol that takes place in the endoplasmic reticulum. This second route may supplement this pathway. All membrane-localized enzymes are coloured dark green in the image. First, dihydroxyacetone phosphate (or glycerone phosphate) from glycolysis is used by the cytosolic enzyme glycerol-3-phosphate dehydrogenase [NAD(+)] to synthesize sn-glycerol 3-phosphate. Second, the mitochondrial outer membrane enzyme glycerol-3-phosphate acyltransferase esterifies an acyl-group to the sn-1 position of sn-glycerol 3-phosphate to form 1-acyl-sn-glycerol 3-phosphate (lysophosphatidic acid or LPA). Third, the enzyme 1-acyl-sn-glycerol-3-phosphate acyltransferase converts LPA into phosphatidic acid (PA or 1,2-diacyl-sn-glycerol 3-phosphate) by esterifying an acyl-group to the sn-2 position of the glycerol backbone. PA is then transferred to the inner mitochondrial membrane to continue cardiolipin synthesis. Fourth, magnesium-dependent phosphatidate cytidylyltransferase catalyzes the conversion of PA into CDP-diacylglycerol. Fifth, CDP-diacylglycerol--glycerol-3-phosphate 3-phosphatidyltransferase synthesizes phosphatidylglycerophosphate (PGP). Sixth, phosphatidylglycerophosphatase and protein-tyrosine phosphatase dephosphorylates PGP to form phosphatidylglycerol (PG). Last, cardiolipin synthase catalyzes the synthesis of cardiolipin by transferring a phosphatidyl group from a second CDP-diacylglycerol to PG. It requires a divalent metal cation cofactor.

## Proteins
Glycerol-3-phosphate acyltransferase 1, mitochondrial (Gpam, Q61586); Phosphatidylglycerophosphatase and protein-tyrosine phosphatase 1 (Ptpmt1, Q66GT5); CDP-diacylglycerol--glycerol-3-phosphate 3-phosphatidyltransferase, mitochondrial (Pgs1, Q8BHF7); Phosphatidate cytidylyltransferase 2 (Cds2, Q99L43); 1-acyl-sn-glycerol-3-phosphate acyltransferase epsilon (Agpat5, Q9D1E8); Cardiolipin synthase (CMP-forming) (Crls1, Q80ZM8); Glycerol-3-phosphate dehydrogenase [NAD(+)], cytoplasmic (Gpd1, P13707)

## Metabolites
CDP-DG(16:1(9Z)/22:5(4Z,7Z,10Z,13Z,16Z)); CDP-DG(18:2(9Z,12Z)/18:2(9Z,12Z)); CL(16:1(9Z)/22:5(4Z,7Z,10Z,13Z,16Z)/18:2(9Z,12Z)/18:2(9Z,12Z)); Coenzyme A; Cytidine monophosphate; Cytidine triphosphate; Dihydroxyacetone phosphate; Glycerol 3-phosphate; Hydrogen Ion; LPA(16:1(9Z)/0:0); NAD; NADH; Osbondoyl-CoA; PA(16:1(9Z)/22:5(4Z,7Z,10Z,13Z,16Z)); PG(16:1(9Z)/22:5(4Z,7Z,10Z,13Z,16Z)); PGP(16:1(9Z)/22:5(4Z,7Z,10Z,13Z,16Z)); Palmitoleyl-CoA; Phosphate; Pyrophosphate; Water

## Steps
1. NADH + Dihydroxyacetone phosphate + Hydrogen Ion => NAD + Glycerol 3-phosphate; catalysed by Glycerol-3-phosphate dehydrogenase [NAD(+)], cytoplasmic (Gpd1)
2. Palmitoleyl-CoA + Glycerol 3-phosphate => Coenzyme A + LPA(16:1(9Z)/0:0); catalysed by Glycerol-3-phosphate acyltransferase 1, mitochondrial (Gpam)
3. Osbondoyl-CoA + LPA(16:1(9Z)/0:0) => PA(16:1(9Z)/22:5(4Z,7Z,10Z,13Z,16Z)) + Coenzyme A; catalysed by 1-acyl-sn-glycerol-3-phosphate acyltransferase epsilon (Agpat5)
4. Transport: PA(16:1(9Z)/22:5(4Z,7Z,10Z,13Z,16Z)) [Mitochondrial Outer Membrane] => PA(16:1(9Z)/22:5(4Z,7Z,10Z,13Z,16Z)) [Mitochondrial Inner Membrane]
5. PA(16:1(9Z)/22:5(4Z,7Z,10Z,13Z,16Z)) + Cytidine triphosphate => Pyrophosphate + CDP-DG(16:1(9Z)/22:5(4Z,7Z,10Z,13Z,16Z)); catalysed by Phosphatidate cytidylyltransferase 2 (Cds2); EC 2.7.7.41
6. Glycerol 3-phosphate + CDP-DG(16:1(9Z)/22:5(4Z,7Z,10Z,13Z,16Z)) => Cytidine monophosphate + PGP(16:1(9Z)/22:5(4Z,7Z,10Z,13Z,16Z)); catalysed by CDP-diacylglycerol--glycerol-3-phosphate 3-phosphatidyltransferase, mitochondrial (Pgs1); EC 2.7.8.5
7. PGP(16:1(9Z)/22:5(4Z,7Z,10Z,13Z,16Z)) + Water => PG(16:1(9Z)/22:5(4Z,7Z,10Z,13Z,16Z)) + Phosphate; catalysed by Phosphatidylglycerophosphatase and protein-tyrosine phosphatase 1 (Ptpmt1)
8. CDP-DG(18:2(9Z,12Z)/18:2(9Z,12Z)) + PG(16:1(9Z)/22:5(4Z,7Z,10Z,13Z,16Z)) => Cytidine monophosphate + CL(16:1(9Z)/22:5(4Z,7Z,10Z,13Z,16Z)/18:2(9Z,12Z)/18:2(9Z,12Z)); catalysed by Cardiolipin synthase (CMP-forming) (Crls1)

## Linked pathways
Glycolysis via Dihydroxyacetone phosphate